bin_197 (David-Lee86/min-com-choc): homocysteine and cysteine interconversion
Organism: an organism or community that the file does not name
4 reactions and 5 genes.

1. Beta-cystathionase (CYSTATHIONINE-BETA-LYASE-RXN)
   L-cystathionine + H2O -> L-homocysteine + pyruvate + ammonium  (cytosol)
   Genes: (bin_197_contig2_257703_258848_+) or (bin_197_contig7_329242_330318_-) or (bin_197_contig7_208604_209800_-)

2. cystathionine beta-synthase (CYSTATHIONINE-BETA-SYNTHASE-RXN)
   L-serine + L-homocysteine <-> L-cystathionine + H2O  (cytosol)
   Genes: bin_197_contig2_256684_257691_+

3. cystathionine gamma-synthase (O-SUCCHOMOSERLYASE-RXN)
   O-succinyl-L-homoserine + L-cysteine <-> L-cystathionine + succinate + H+  (cytosol)
   Genes: (bin_197_contig2_257703_258848_+) or (bin_197_contig7_108309_109553_-)

4. CYSTAGLY-RXN (RXN-15130)
   L-cystathionine + H2O -> L-cysteine + 2-oxobutanoate + ammonium  (cytosol)
   Genes: (bin_197_contig2_257703_258848_+) or (bin_197_contig7_108309_109553_-) or (bin_197_contig2_256684_257691_+)